Organism: Saccharomyces cerevisiae S288C
Source: YMDB

Reactions of these enzymes among the pathway's metabolites
1. PA(12:0/16:1(11Z)) + Hydrogen Ion + Cytidine triphosphate => Pyrophosphate + CDP-DG(12:0/16:1(11Z)); enzyme: Phosphatidate cytidylyltransferase (CDS1), Phosphatidate cytidylyltransferase, mitochondrial (TAM41)
2. CDP-DG(12:0/16:1(11Z)) + Glycerol 3-phosphate => PGP(16:0/16:0) + Hydrogen Ion + Cytidine monophosphate; enzyme: CDP-diacylglycerol--glycerol-3-phosphate 3-phosphatidyltransferase (PGS1)
3. PGP(16:0/16:0) + water => phosphate + PG(16:0/16:0); enzyme: Phosphatidylglycerophosphatase GEP4, mitochondrial (GEP4)
4. PG(16:0/16:0) + CDP-DG(18:1(11Z)/26:0) => Cytidine monophosphate + Hydrogen Ion + CL(12:0/16:1(11Z)/18:1(11Z)/26:0); enzyme: Cardiolipin synthase (CRD1)
5. CL(12:0/16:1(11Z)/18:1(11Z)/26:0) => 1-MLCL(0:0/16:0/16:0/16:0); enzyme: Cld1p (N1P9W4)
6. 2-MLCL(16:0/16:0/16:0/0:0) => CL(12:0/16:1(11Z)/18:1(11Z)/26:0); enzyme: Taz1p (N1NWI7)

Proteins
Probable 1-acyl-sn-glycerol-3-phosphate acyltransferase (SLC1, YDL052C, P33333); Glycerol-3-phosphate O-acyltransferase 1 (GPT1, YBL011W, P32784); Glycerol-3-phosphate O-acyltransferase 2 (GPT2, YKR067W, P36148); Lysophospholipid acyltransferase (ALE1, YOR175C, Q08548); CDP-diacylglycerol--glycerol-3-phosphate 3-phosphatidyltransferase (PGS1, YCL004W, P25578); Phosphatidate cytidylyltransferase (CDS1, YBR029C, P38221); Cardiolipin synthase (CRD1, YDL142C, Q07560); Lipase 5 (TGL5, YOR081C, Q12043); Lipase 4 (TGL4, YKR089C, P36165); Phosphatidylglycerophosphatase GEP4, mitochondrial (GEP4, YHR100C, P38812); Taz1p (N1NWI7); Cld1p (N1P9W4); Mitochondrial distribution and morphology protein 35 (MDM35, YKL053C-A, O60200); Mitochondrial distribution and morphology protein 10 (MDM10, YAL010C, P18409); Maintenance of mitochondrial morphology protein 1 (MMM1, YLL006W, P41800); Mitochondrial distribution and morphology protein 34 (MDM34, YGL219C, P53083); Phosphatidate cytidylyltransferase, mitochondrial (TAM41, YGR046W, P53230); Protein UPS1, mitochondrial (UPS1, YLR193C, Q05776); Lysophosphatidic acid:oleoyl-CoA acyltransferase 1 (LOA1, YPR139C, Q06508); Mitochondrial distribution and morphology protein 12 (MDM12, YOL009C, Q92328)

Metabolites
Coenzyme A; Glycerol 3-phosphate; Pyrophosphate; LPA(16:0/0:0); Cytidine triphosphate; Palmityl-CoA; Dihydroxyacetone phosphate; Cytidine monophosphate; NADPH; NADP; hexadec-2-enoyl-CoA; palmitoyl-CoA; hydron; water; phosphate; PA(16:0/16:1(9Z)); CL(12:0/16:1(11Z)/18:1(11Z)/26:0); 1-MLCL(0:0/16:0/16:0/16:0); 2-MLCL(16:0/16:0/16:0/0:0); CDP-DG(12:0/16:1(11Z)); CDP-DG(18:1(11Z)/26:0); PA(12:0/16:1(11Z)); PGP(16:0/16:0); PG(16:0/16:0); Glycerone phosphate

Pathway: Cardiolipin Biosynthesis CL(12:0/16:1(11Z)/18:1(11Z)/26:0) (PW007354)